Aminoacyl-tRNA biosynthesis in [Clostridium] sp. CAG:58 (metagenomic species pangenome msp_0129)
Subsystem of Gut microbiome atlas model msp_0129, a genome-scale metabolic model of [Clostridium] sp. CAG:58 (metagenomic species pangenome msp_0129). It holds 18 reactions.
The model file names no subsystems; reactions are grouped by the subsystem or pathway that their identifiers have in BiGG, VMH, KEGG or MetaCyc, so a group may be only a fragment of its pathway.

1. L-Tyrosine:tRNA(Tyr) ligase (AMP-forming), EC 6.1.1.1
   ATP + H+ + L-Tyrosine + tRNA(Tyr) → PPi + AMP + L-Tyrosyl-tRNA(Tyr)  (cytosol)

2. L-Alanine:tRNA(Ala) ligase (AMP-forming), EC 6.1.1.7
   ATP + L-Alanine + H+ + tRNA(Ala) → PPi + AMP + L-Alanyl-tRNA  (cytosol)

3. L-Arginine:tRNA(Arg) ligase (AMP-forming), EC 6.1.1.19
   ATP + L-Arginine + H+ + tRNA(Arg) → PPi + AMP + L-Arginyl-tRNA  (cytosol)

4. L-Asparagine:tRNA(Asn) ligase (AMP-forming), EC 6.1.1.22
   ATP + H+ + L-Asparagine + tRNA(Asn) → PPi + AMP + Asn-tRNA(Asn)  (cytosol)

5. L-Cysteine:tRNA(Cys) ligase (AMP-forming), EC 6.1.1.16
   ATP + H+ + L-Cysteine + tRNA(Cys) → PPi + AMP + L-Cysteinyl-tRNA(Cys)  (cytosol)

6. L-Glutamine:tRNA(Gln) ligase (AMP-forming), EC 6.1.1.18
   ATP + L-Glutamine + H+ + tRNA(Gln) → PPi + AMP + Gln-tRNA(Gln)  (cytosol)

7. Glycine:tRNA(Gly) ligase (AMP-forming), EC 6.1.1.14
   ATP + Glycine + H+ + tRNA(Gly) → PPi + AMP + Glycyl-tRNA(Gly)  (cytosol)

8. L-Histidine:tRNA(His) ligase (AMP-forming), EC 6.1.1.21
   ATP + H+ + L-Histidine + tRNA(His) → PPi + AMP + L-Histidyl-tRNA(His)  (cytosol)

9. L-Isoleucine:tRNA(Ile) ligase (AMP-forming), EC 6.1.1.5
   ATP + H+ + L-Isoleucine + tRNA(Ile) → PPi + AMP + L-Isoleucyl-tRNA(Ile)  (cytosol)

10. L-Leucine:tRNA(Leu) ligase (AMP-forming), EC 6.1.1.4
   ATP + H+ + L-Leucine + tRNA(Leu) → PPi + AMP + L-Leucyl-tRNA  (cytosol)

11. L-Methionine:tRNAMet ligase (AMP-forming), EC 6.1.1.10
   ATP + L-Methionine + H+ + tRNA(Met) → PPi + AMP + L-Methionyl-tRNA  (cytosol)

12. L-Phenylalanine:tRNA(Ala) ligase (AMP-forming), EC 6.1.1.20
   ATP + L-Phenylalanine + H+ + tRNA(Phe) → PPi + AMP + L-Phenylalanyl-tRNA(Phe)  (cytosol)

13. L-Proline:tRNA(Pro) ligase (AMP-forming), EC 6.1.1.15
   ATP + H+ + L-Proline + tRNA(Pro) → PPi + AMP + L-Prolyl-tRNA(Pro)  (cytosol)

14. L-Serine:tRNA(Ser) ligase (AMP-forming), EC 6.1.1.11
   ATP + L-Serine + tRNA(Ser) → PPi + AMP + L-Seryl-tRNA(Ser)  (cytosol)

15. L-Threonine:tRNA(Thr) ligase (AMP-forming), EC 6.1.1.3
   ATP + L-Threonine + tRNA(Thr) → PPi + AMP + L-Threonyl-tRNA(Thr)  (cytosol)

16. L-Tryptophan -tRNA(Trp) ligase (AMP-forming), EC 6.1.1.2
   ATP + L-Tryptophan + H+ + tRNA(Trp) → PPi + AMP + L-Tryptophanyl-tRNA(Trp)  (cytosol)

17. L-Valine:tRNAVal ligase (AMP-forming), EC 6.1.1.9
   ATP + H+ + L-Valine + tRNA(Val) → PPi + AMP + L-Valyl-tRNA(Val)  (cytosol)

18. L-Aspartate:tRNA(Asp) ligase (AMP-forming), EC 6.1.1.12, 6.1.1.23
   ATP + L-Aspartate + H+ + tRNA(Asp) → PPi + AMP + L-Aspartyl-tRNA(Asp)  (cytosol)